C4 photosynthetic carbon assimilation cycle, NAD-ME type in an organism or community that the file does not name
Subsystem of output_orthofinder_from_sf301 (PaulineGHG/aucomana), a genome-scale metabolic model of an organism or community that the file does not name. It holds 4 reactions and 4 genes.

reaction | equation | compartment | EC | gene rule | PMID
aspartate aminotransferase | L-aspartate + 2-oxoglutarate <-> oxaloacetate + L-glutamate | cytosol | - | EcHS_A1036 | -
aspartate aminotransferase | 2-oxoglutarate + L-aspartate <-> oxaloacetate + L-glutamate | cytosol | - | EcHS_A1036 | -
malate dehydrogenase | (S)-malate + NAD+ <-> oxaloacetate + NADH + H+ | cytosol | - | (EcHS_A3425) or (EcHS_A1564) | -
phosphoenolpyruvate carboxylase | phosphoenolpyruvate + hydrogencarbonate -> phosphate + oxaloacetate | cytosol | - | EcHS_A4190 | -